One subsystem of eciCG875_repaired (xueliang20/MPECMM), a genome-scale metabolic model of Corynebacterium glutamicum ATCC 13032: 12 reactions.
The model file names no subsystems; reactions are grouped by the subsystem or pathway that their identifiers have in BiGG, VMH, KEGG or MetaCyc, so a group may be only a fragment of its pathway.

1. Succinyl-CoA:acetate CoA transferase, EC 2.8.3.18
   2.7e-05 prot_Q8NMK4 + Acetate + Succinyl-CoA <-> Acetyl-CoA + Succinate  (cytosol)

2. Acetaldehyde dehydrogenase (acetylating), EC 1.2.1.10
   2.2e-05 prot_Q8NTI8 + NAD+ + Acetaldehyde + CoA <-> NADH + Acetyl-CoA + H+  (cytosol)
   Rhea 23290, 23291; KEGG R00228; MetaNetX MNXR95210

3. Phosphotransacetylase, EC 2.3.1.8
   8e-06 prot_P77844 + Acetyl-CoA + Phosphate <-> CoA + Acetyl phosphate  (cytosol)
   Rhea 19521, 19523; KEGG R00230; MetaNetX MNXR103319

4. Acetate kinase, EC 2.7.2.15, 2.7.2.1
   2.7e-05 prot_P77845 + ATP + Acetate <-> ADP + Acetyl phosphate  (cytosol)
   Rhea 11354, 11355; KEGG R00315; MetaNetX MNXR95269

5. (S)-Malate:(acceptor) oxidoreductase, EC 1.1.5.4
   FAD + L-Malate <-> FADH2 + Oxaloacetate  (cytosol)

6. Oxaloacetate decarboxylase, EC 4.1.1.3, 1.1.1.38, 1.1.1.40
   H+ + Oxaloacetate <-> Pyruvate + CO2  (cytosol)
   Rhea 15641, 15642; KEGG R00217; MetaNetX MNXR102097

7. D-lactate dehydrogenase, EC 1.1.1.28
   4e-06 prot_Q8NRY8 + NAD+ + D-Lactate <-> NADH + H+ + Pyruvate  (cytosol)
   Rhea 16370, 16371; KEGG R00704; MetaNetX MNXR101037

8. Aldose reductase (acetol)
   acetol + H+ + NADPH <-> 12ppd_S + NADP+  (cytosol)

9. Formate-hydrogen lyase
   Formate + H+ <-> H2 + CO2  (cytosol)

10. Alcohol dehydrogenase (ethanol), EC 1.1.1.71, 1.1.1.1
   1.8e-05 prot_Q8NTT0 + NAD+ + Ethanol <-> Acetaldehyde + NADH + H+  (cytosol)
   Rhea 25292, 25290; KEGG R00754; MetaNetX MNXR95725

11. Alcohol dehydrogenase (ethanol), EC 1.1.1.71, 1.1.1.1
   1.7e-05 prot_Q8NLX9 + NAD+ + Ethanol <-> Acetaldehyde + NADH + H+  (cytosol)
   Rhea 25292, 25290; KEGG R00754; MetaNetX MNXR95725

12. Sodium transport out via ABC system, EC 3.6.3.15, 3.6.3.7
   ATP [cytosol] + H2O [cytosol] + Sodium [cytosol] <-> ADP [cytosol] + H+ [cytosol] + Sodium [extracellular space] + Phosphate [cytosol]

Subsystem: Pyruvate metabolism